De Novo Triacylglycerol Biosynthesis TG(21:0/i-13:0/13:0) (SMP0160946)

Organism: Bos taurus
Category: Metabolite Pathway / Metabolic
Propagated by homology from SMP0035694

Description
A triglyceride (TG, triacylglycerol, TAG, or triacylglyceride) is an ester derived from glycerol and three fatty acids. Triglycerides are the main constituents of body fat in humans and other animals, as well as vegetable fat. They are also present in the blood to enable the bidirectional transference of adipose fat and blood glucose from the liver, and are a major component of human skin oils. (Wikipedia) De novo biosynthesis of triglycerides is also known as the phosphatidic acid pathway, and it is mainly associated with the liver and adipose tissue. All membrane-localized enzymes are coloured dark green in the image. First, dihydroxyacetone phosphate (or glycerone phosphate) from glycolysis is used by the cytosolic enzyme glycerol-3-phosphate dehydrogenase [NAD(+)] to synthesize sn-glycerol 3-phosphate. Second, the mitochondrial outer membrane enzyme glycerol-3-phosphate acyltransferase esterifies an acyl-group to the sn-1 position of sn-glycerol 3-phosphate to form 1-acyl-sn-glycerol 3-phosphate (lysophosphatidic acid or LPA). The next three steps are localized to the endoplasmic reticulum membrane. The enzyme 1-acyl-sn-glycerol-3-phosphate acyltransferase converts LPA into phosphatidic acid (1,2-diacyl-sn-glycerol 3-phosphate) by esterifying an acyl-group to the sn-2 position of the glycerol backbone. Next, magnesium-dependent phosphatidate phosphatase catalyzes the conversion of phosphatidic acid into diacylglycerol. Last, the enzyme diacylglycerol O-acyltransferase synthesizes triacylglycerol from diacylglycerol and a fatty acyl-CoA.

Reactions among these elements
1. Dihydroxyacetone phosphate + NADH => Glycerol 3-phosphate + NAD; catalyst: Glycerol-3-phosphate dehydrogenase [NAD(+)], cytoplasmic (GPD1)
2. Heneicosanoyl-CoA + Glycerol 3-phosphate => Coenzyme A + LysoPA(21:0/0:0); catalyst: Glycerol-3-phosphate acyltransferase (GNPAT)
3. LysoPA(21:0/0:0) + Isotridecanoyl-CoA => Coenzyme A + PA(21:0/i-13:0); catalyst: 1-Acyl-sn-glycerol-3-phosphate acyltransferase (AGPAT1)
4. PA(21:0/i-13:0) + Water => DG(21:0/i-13:0/0:0) + Phosphate; catalyst: Phosphatidate phosphatase
5. DG(21:0/i-13:0/0:0) + Tridecanoyl-CoA => TG(21:0/i-13:0/13:0) + Coenzyme A; catalyst: Diacylglycerol O-acyltransferase

Proteins
Glycerol-3-phosphate dehydrogenase [NAD(+)], cytoplasmic (GPD1, Q5EA88)

Metabolites
Coenzyme A; DG(21:0/i-13:0/0:0); Dihydroxyacetone phosphate; Glycerol 3-phosphate; Heneicosanoyl-CoA; Hydrogen Ion; Isotridecanoyl-CoA; LysoPA(21:0/0:0); NAD; NADH; PA(21:0/i-13:0); Phosphate; TG(21:0/i-13:0/13:0); Tridecanoyl-CoA; Water

References
PMID 16305752, PMID 16276094, PMID 11860120, PMID 19393038, PMID 11827942, PMID 12077321